Lipopolysaccharide Biosynthesis / Recycling in Helicobacter macacae MIT 99 5501
Subsystem of EMBL GEMs Helicobacter macacae MIT 99 5501, a genome-scale metabolic model of Helicobacter macacae MIT 99 5501. It holds 30 reactions and 13 genes.
The model file names no subsystems; reactions are grouped by the subsystem or pathway that their identifiers have in BiGG, VMH, KEGG or MetaCyc, so a group may be only a fragment of its pathway.

1. 3-deoxy -D-manno-octulosonic -acid 8-phosphate synthase, EC 2.5.1.55
   D-Arabinose 5-phosphate + H2O + Phosphoenolpyruvate -> 3-Deoxy-D-manno-octulosonate 8-phosphate + Phosphate  (cytosol)
   Genes: WP_023926879.1

2. 3-deoxy-manno-octulosonate-8-phosphatase, EC 3.1.3.45
   H2O + 3-Deoxy-D-manno-octulosonate 8-phosphate -> 3-Deoxy-D-manno-2-octulosonate + Phosphate  (cytosol)
   Genes: WP_023928013.1

3. Sedoheptulose 7-phosphate isomerase, EC 5.3.1.28
   Sedoheptulose 7-phosphate -> D-Glycero-D-manno-heptose 7-phosphate  (cytosol)
   Genes: WP_023927439.1

4. D-glycero-D-manno-heptose 7-phosphate kinase
   ATP + D-Glycero-D-manno-heptose 7-phosphate -> ADP + D-Glycero-D-manno-heptose 1,7-bisphosphate + H+  (cytosol)
   Genes: WP_023928698.1

5. D-glycero-D-manno-heptose 1,7-bisphosphate phosphatase
   D-Glycero-D-manno-heptose 1,7-bisphosphate + H2O -> D-Glycero-D-manno-heptose 1-phosphate + Phosphate  (cytosol)
   Genes: WP_023928694.1

6. D-glycero-D-manno-hepose 1-phosphate adenyltransferase, EC 2.7.7.70
   ATP + D-Glycero-D-manno-heptose 1-phosphate + H+ -> ADP-D-glycero-D-manno-heptose + Diphosphate  (cytosol)
   Genes: WP_023928698.1

7. ADP-D-glycero-D-manno-heptose epimerase, EC 5.1.3.20
   ADP-D-glycero-D-manno-heptose -> ADP-L-glycero-D-manno-heptose  (cytosol)
   Genes: WP_023928696.1

8. Heptosyltransferase I (LPS core synthesis), EC 2.4
   ADP-L-glycero-D-manno-heptose + KDO(2)-lipid (A) -> ADP + H+ + Heptosyl-kdo2-lipidA  (cytosol)

9. Heptosyltransferase II (LPS core synthesis), EC 2
   ADP-L-glycero-D-manno-heptose + Heptosyl-kdo2-lipidA -> ADP + H+ + Heptosyl-heptosyl-kdo2-lipidA  (cytosol)
   Genes: WP_023928160.1

10. Glucosyltransferase (LPS core synthesis) (glucosyl-(1->4Hep1)-heptosyl-(1->3)-heptosyl-(1->5)-kdo2-lipidA)
   Heptosyl-heptosyl-kdo2-lipidA + UDPglucose -> H+ + UDP + Glucosyl-heptosyl-heptosyl-kdo2-lipidA  (cytosol)
   Genes: WP_023928258.1

11. Heptosyltransferase (LPS core synthesis) (heptosyl-(1->3Hep2)-glucosyl-(1->4Hep1)-heptosyl-(1->3)-heptosyl-(1->5)-kdo2-lipidA)
   ADP-L-glycero-D-manno-heptose + Glucosyl-heptosyl-heptosyl-kdo2-lipidA -> ADP + H+ + Heptosyl-glucosyl-heptosyl-heptosyl-kdo2-lipidA  (cytosol)

12. Geobacter metallireucens modelified lipid A transport via ABC system (periplasm)
   ATP [cytosol] + H2O [cytosol] + Heptosyl-glucosyl-heptosyl-heptosyl-kdo2-lipidA [cytosol] -> ADP [cytosol] + H+ [cytosol] + Phosphate [cytosol] + Heptosyl-glucosyl-heptosyl-heptosyl-kdo2-lipidA [periplasm]
   Genes: WP_023927689.1

13. 4-amino-4-deoxy-L-arabinotransferase (LPS lipid A modification, periplasmic face of membrane))
   Undecaprenyl phosphate-4-amino-4-deoxy-L-arabinose + Heptosyl-glucosyl-heptosyl-heptosyl-kdo2-lipidA -> Undecaprenyl phosphate + 4-Amino-4-deoxy-L-arabinose modified core oligosaccharide lipid A (G. metallireducens, variant 1)  (periplasm)
   Genes: WP_023926834.1

14. G. metallireducens core lipid A transport via ABC system (periplasm to extracellular)
   ATP [cytosol] + H2O [cytosol] + 4-Amino-4-deoxy-L-arabinose modified core oligosaccharide lipid A (G. metallireducens, variant 1) [periplasm] -> ADP [cytosol] + H+ [cytosol] + Phosphate [cytosol] + 4-Amino-4-deoxy-L-arabinose modified core oligosaccharide lipid A (G. metallireducens, variant 1) [extracellular space]

15. Undecaprenyl phosphate transport (cytoplasm to periplasm)
   Undecaprenyl phosphate [periplasm] -> Undecaprenyl phosphate [cytosol]

16. UDP-N-acetylglucosamine acyltransferase, EC 2.3.1.129
   (R)-3-Hydroxytetradecanoyl-[acyl-carrier protein] + UDP-N-acetyl-D-glucosamine <-> Acyl carrier protein + UDP-3-O-(3-hydroxytetradecanoyl)-N-acetylglucosamine  (cytosol)

17. UDP-3-O-acetylglucosamine deacetylase, EC 3.5.1.108
   H2O + UDP-3-O-(3-hydroxytetradecanoyl)-N-acetylglucosamine -> Acetate + UDP-3-O-(3-hydroxytetradecanoyl)-D-glucosamine  (cytosol)

18. UDP-3-O-(3-hydroxymyristoyl)glucosamine acyltransferase, EC 2.3.1.191
   (R)-3-Hydroxytetradecanoyl-[acyl-carrier protein] + UDP-3-O-(3-hydroxytetradecanoyl)-D-glucosamine -> Acyl carrier protein + H+ + UDP-2,3-bis(3-hydroxytetradecanoyl)glucosamine  (cytosol)

19. Lipid A disaccaride synthase, EC 2.4.1.182
   2,3-Bis(3-hydroxytetradecanoyl)-beta-D-glucosaminyl 1-phosphate + UDP-2,3-bis(3-hydroxytetradecanoyl)glucosamine -> H+ + Lipid A Disaccharide + UDP  (cytosol)

20. Tetraacyldisaccharide 4'kinase, EC 2.7.1.130
   ATP + Lipid A Disaccharide -> ADP + H+ + 2,3,2'3'-Tetrakis(beta-hydroxymyristoyl)-D-glucosaminyl-1,6-beta-D-glucosamine 1,4'-bisphosphate  (cytosol)
   Genes: WP_051397601.1

21. 3-deoxy-D-manno-octulosonic acid transferase, EC 2.4.99.12
   CMP-3-deoxy-D-manno-octulosonate + 2,3,2'3'-Tetrakis(beta-hydroxymyristoyl)-D-glucosaminyl-1,6-beta-D-glucosamine 1,4'-bisphosphate -> CMP + H+ + KDO-lipid IV(A)  (cytosol)

22. 3-deoxy-D-manno-octulosonic acid transferase, EC 2.4.99.13
   CMP-3-deoxy-D-manno-octulosonate + KDO-lipid IV(A) -> CMP + H+ + KDO(2)-lipid IV(A)  (cytosol)

23. Endotoxin Synthesis (lauroyl transferase), EC 2.3.1.241
   Dodecanoyl-ACP (n-C12:0ACP) + KDO(2)-lipid IV(A) -> Acyl carrier protein + KDO(2)-lipid IV(A) with laurate  (cytosol)
   Genes: WP_023928350.1

24. Endotoxin Synthesis (myristoyl transferase), EC 2.3.1.243
   KDO(2)-lipid IV(A) with laurate + Myristoyl-ACP (n-C14:0ACP) -> Acyl carrier protein + KDO(2)-lipid (A)  (cytosol)

25. Lipid A transport via ABC system (periplasm)
   ATP [cytosol] + H2O [cytosol] + KDO(2)-lipid (A) [cytosol] -> ADP [cytosol] + H+ [cytosol] + Phosphate [cytosol] + KDO(2)-lipid (A) [periplasm]
   Genes: WP_023927689.1

26. Lipid A transport via vector (periplasm to extracellular)
   KDO(2)-lipid (A) [periplasm] -> KDO(2)-lipid (A) [extracellular space]

27. UDP-sugar hydrolase, EC 3.6.1.54
   H2O + UDP-2,3-bis(3-hydroxytetradecanoyl)glucosamine -> 2 H+ + 2,3-Bis(3-hydroxytetradecanoyl)-beta-D-glucosaminyl 1-phosphate + UMP  (cytosol)

28. UDP-glucuronate C-4'' decarboxylase, EC 1.1.1.305
   NAD+ + UDP-D-glucuronate -> CO2 + NADH + UDP-4-keto-pyranose  (cytosol)

29. UDP-4''-ketopentose:UDP-4-amino-4-deoxy-L-arabinose aminotransferase, EC 2.6.1.87
   L-Glutamate + UDP-4-keto-pyranose <-> 2-Oxoglutarate + Uridine 5''-diphospho-{beta}-4-deoxy-4-amino-L-arabinose  (cytosol)
   Genes: WP_023928137.1

30. Transport (cytoplasm to periplasm)
   Undecaprenyl phosphate-4-amino-4-deoxy-L-arabinose [cytosol] -> Undecaprenyl phosphate-4-amino-4-deoxy-L-arabinose [periplasm]